One subsystem of AGORA2 Escherichia coli BCE034 MS 14, a genome-scale metabolic model of Escherichia coli BCE034 MS 14, version 2.01: 26 reactions and 41 genes.

- Citrate <-> cis-Aconitate + H2O in the cytosol. aconitase (half-reaction A, Citrate hydro-lyase) (EC 4.2.1.3), encoded by ECBCE034MS14_RS23170 or (ECBCE034MS14_RS16855 and ECBCE034MS14_RS16855).
- cis-Aconitate + H2O <-> Isocitrate in the cytosol. aconitase (half-reaction B, Isocitrate hydro-lyase) (EC 4.2.1.3), encoded by ECBCE034MS14_RS23170 or (ECBCE034MS14_RS16855 and ECBCE034MS14_RS16855).
- Isocitrate + NAD+ -> 2-Oxoglutarate + CO2 + NADH in the cytosol. isocitrate dehydrogenase NAD irreversible, no gene assigned.
- 2-Oxoglutarate + H+ + Thiamine diphosphate -> 3-Carboxy-1-hydroxypropyl-ThPP + CO2 in the cytosol. 2-oxoglutarate dehydrogenase (EC 1.2.4.2), encoded by 1116118.3.333_13.peg or 1116118.3.996_11.peg or 1116118.3.997_12.peg.
- 3-Carboxy-1-hydroxypropyl-ThPP + lipoamide <-> S-Succinyldihydrolipoamide + Thiamine diphosphate in the cytosol. 3-Carboxy-1-hydroxypropyl-ThPP:lipoamide (EC 1.2.4.2), encoded by 1116118.3.333_13.peg or 1116118.3.996_11.peg or 1116118.3.997_12.peg.
- Isocitrate + NADP+ -> 2-Oxoglutarate + CO2 + NADPH in the cytosol. Isocitrate Dehydrogenase (NADP) (EC 1.1.1.42), encoded by 1116118.3.1575_7.peg.
- Isocitrate -> glyoxylate + Succinate in the cytosol. Isocitrate lyase (EC 4.1.3.1), encoded by 1116118.3.4872_41.peg.
- FAD + Succinate -> FADH2 + Fumarate in the cytosol. succinate dehydrogenase, no gene assigned.
- Fumarate + Menaquinol 8 -> Menaquinone 8 + Succinate in the cytosol. fumarate reductase (EC 1.3.99.1), encoded by 1116118.3.5048_26.peg or 1116118.3.5049_24.peg or 1116118.3.5050_23.peg or 1116118.3.5051_22.peg.
- L-malate + Menaquinone 8 -> Menaquinol 8 + Oxaloacetate in the cytosol. Malate dehydrogenase (menaquinone 8 as acceptor) (EC 1.1.5.4), encoded by 1116118.3.2778_40.peg.
- L-malate + NAD+ <-> H+ + NADH + Oxaloacetate in the cytosol. Malate Dehydrogenase (EC 1.1.1.299, 1.1.1.37), encoded by 1116118.3.1120_38.peg or 1116118.3.4049_38.peg.
- ITP(3-) + Oxaloacetate -> CO2 + IDP(3-) + Phosphoenolpyruvate in the cytosol. ITP oxaloacetate carboxy lyase adding ITP phosphoenolpyruvate forming, irreversible, encoded by ECBCE034MS14_RS04270 or WP_001461753.1.
- Citrate + CoA + H+ <-> Acetyl-CoA + H2O + Oxaloacetate in the cytosol. Oxaloacetate synthase, reversible (EC 2.3.3.1, 2.3.3.3, 4.1.3.7), encoded by 1116118.3.991.peg.
- ATP + Oxaloacetate -> ADP + CO2 + Phosphoenolpyruvate in the cytosol. phosphoenolpyruvate carboxykinase (EC 4.1.1.49), encoded by ECBCE034MS14_RS05615.
- Menaquinone 8 + Succinate -> Fumarate + Menaquinol 8 in the cytosol. succinate dehydrogenase (irreversible) (menaquinone8), encoded by 1116118.3.992_29.peg or 1116118.3.993_33.peg.
- 2-Demethylmenaquinol 8 + Fumarate -> 2-Demethylmenaquinone 8 + Succinate in the cytosol. fumarate reductase (EC 1.3.99.1), encoded by 1116118.3.5048_26.peg or 1116118.3.5049_24.peg or 1116118.3.5050_23.peg or 1116118.3.5051_22.peg.
- Ubiquinone-8 + Succinate -> Fumarate + Ubiquinol-8 in the cytosol. succinate dehydrogenase (irreversible) (EC 1.3.5.2), encoded by 1116118.3.992_29.peg or 1116118.3.993_33.peg.
- Fumarate + Ubiquinol-8 -> Ubiquinone-8 + Succinate in the cytosol. fumarate reductase (EC 1.3.99.1), no gene assigned.
- ATP + CoA + Succinate <-> ADP + phosphate + Succinyl-CoA in the cytosol. succinyl-CoA synthetase (ADP-forming) (EC 6.2.1.5), encoded by 1116118.3.998_21.peg or 1116118.3.999_20.peg.
- dihydrolipoamide + Succinyl-CoA -> S-Succinyldihydrolipoamide + CoA in the cytosol. succinyl-CoA:enzyme N6-(dihydrolipoyl)lysine S-succinyltransferase, irreversible, encoded by 1116118.3.333_13.peg or 1116118.3.996_11.peg or 1116118.3.997_12.peg.
- Fumarate + H2O <-> L-malate in the cytosol. Fumarase (EC 4.2.1.2), encoded by 1116118.3.2190_36.peg or 1116118.3.2191_34.peg or 1116118.3.4990_35.peg or 1116118.3.5034_36.peg.
- FAD + L-malate -> FADH2 + Oxaloacetate in the cytosol. (S)-Malate:FAD oxidoreductase, irreversible, encoded by WP_001474462.1 or ECBCE034MS14_RS12015.
- L-malate + Ubiquinone-8 -> Oxaloacetate + Ubiquinol-8 in the cytosol. Malate dehydrogenase (ubiquinone 8 as acceptor) (EC 1.1.5.4), encoded by 1116118.3.2778_40.peg.
- L-malate + NAD+ -> CO2 + NADH + Pyruvate in the cytosol. malic enzyme (NAD) (EC 1.1.1.38), encoded by WP_001696082.1 or ECBCE034MS14_RS15615.
- Citrate -> Acetate + Oxaloacetate in the cytosol. Citrate Lyase (EC 4.1.3.6), encoded by ECBCE034MS14_RS20750 or ECBCE034MS14_RS20755 or ECBCE034MS14_RS20745.
- FADH2 + Ubiquinone-8 <-> FAD + Ubiquinol-8 in the cytosol. succinate dehyrdogenase (EC 1.3.99.1), encoded by ((ECBCE034MS14_RS20090 or ECBCE034MS14_RS01430) and (WP_000775540.1 or ECBCE034MS14_RS20095 or ECBCE034MS14_RS01425 or ECBCE034MS14_RS01175)) or ECBCE034MS14_RS20105 or ECBCE034MS14_RS20100.

Subsystem: Citric acid cycle